Organism: Bos taurus
Category: Metabolic

Summary
A triglyceride (TG, triacylglycerol, TAG, or triacylglyceride) is an ester derived from glycerol and three fatty acids. Triglycerides are the main constituents of body fat in humans and other animals, as well as vegetable fat. They are also present in the blood to enable the bidirectional transference of adipose fat and blood glucose from the liver, and are a major component of human skin oils (Wikipedia). De novo biosynthesis of triglycerides is also known as the phosphatidic acid pathway, and it is mainly associated with the liver and adipose tissue. All membrane-localized enzymes are coloured dark green in the image. First, dihydroxyacetone phosphate (or glycerone phosphate) from glycolysis is used by the cytosolic enzyme glycerol-3-phosphate dehydrogenase [NAD(+)] to synthesize sn-glycerol 3-phosphate. Second, the mitochondrial outer membrane enzyme glycerol-3-phosphate acyltransferase esterifies an acyl-group to the sn-1 position of sn-glycerol 3-phosphate to form 1-acyl-sn-glycerol 3-phosphate (lysophosphatidic acid or LPA). The next three steps are localized to the endoplasmic reticulum membrane. The enzyme 1-acyl-sn-glycerol-3-phosphate acyltransferase converts LPA into phosphatidic acid (1,2-diacyl-sn-glycerol 3-phosphate) by esterifying an acyl-group to the sn-2 position of the glycerol backbone. Next, magnesium-dependent phosphatidate phosphatase catalyzes the conversion of phosphatidic acid into diacylglycerol. Last, the enzyme diacylglycerol O-acyltransferase synthesizes triacylglycerol from diacylglycerol and a fatty acyl-CoA.

Proteins
Glycerol-3-phosphate dehydrogenase [NAD(+)], cytoplasmic (GPD1, Q5EA88); Dihydroxyacetone phosphate acyltransferase (GNPAT, A4IF87); Lipin 1 (LPIN1, E1BPE8); Diacylglycerol O-acyltransferase 1 (DGAT1, Q8MK44); 1-acyl-sn-glycerol-3-phosphate acyltransferase alpha (AGPAT1, Q95JH2)

Metabolites
Coenzyme A; DG(10:0/14:0/0:0); Decanoyl-CoA; Dihydroxyacetone phosphate; Glycerol 3-phosphate; Hydrogen Ion; LPA(10:0/0:0); NAD; NADH; PA(10:0/14:0); Phosphate; TG(10:0/14:0/14:0); Tetradecanoyl-CoA; Water

Reactions and transport
1. NADH + Dihydroxyacetone phosphate + Hydrogen Ion => NAD + Glycerol 3-phosphate; catalyst: Glycerol-3-phosphate dehydrogenase [NAD(+)], cytoplasmic (GPD1)
2. Decanoyl-CoA + Glycerol 3-phosphate => Coenzyme A + LPA(10:0/0:0); catalyst: Dihydroxyacetone phosphate acyltransferase (GNPAT)
3. Transport: LPA(10:0/0:0) [Mitochondrial Outer Membrane] => LPA(10:0/0:0) [Endoplasmic Reticulum Membrane]
4. LPA(10:0/0:0) + Tetradecanoyl-CoA => Coenzyme A + PA(10:0/14:0); catalyst: 1-acyl-sn-glycerol-3-phosphate acyltransferase alpha (AGPAT1)
5. PA(10:0/14:0) + Water => DG(10:0/14:0/0:0) + Phosphate; catalyst: Lipin 1 (LPIN1)
6. DG(10:0/14:0/0:0) + Tetradecanoyl-CoA => Coenzyme A + TG(10:0/14:0/14:0); catalyst: Diacylglycerol O-acyltransferase 1 (DGAT1)

Linked pathways
Glycolysis via Dihydroxyacetone phosphate

Pathway: De Novo Triacylglycerol Biosynthesis TG(10:0/14:0/14:0) (SMP0108525, PW109567)